1287308.0 (lanl/friendlyNets): Fatty Acid Degradation
Organism: Mesorhizobium sp. LSHC440B00
12 reactions and 18 genes.
The model file names no subsystems; reactions are grouped by the subsystem or pathway that their identifiers have in BiGG, VMH, KEGG or MetaCyc, so a group may be only a fragment of its pathway.

1. Octanoyl-CoA:oxygen 2-oxidoreductase (rxn02679_c0), EC 1.3.3.6, 1.3.99.-, 1.3.99.13
   Octanoyl-CoA + FAD + H+ ⇌ (2E)-Octenoyl-CoA + FADH2  (cytosol)
   Genes: ESX31392.1 or ESX28348.1 or ESX28878.1 or ESX32353.1 or ESX31894.1

2. (S)-3-Hydroxybutanoyl-CoA:NAD+ oxidoreductase (rxn01451_c0), EC 1.1.1.211, 1.1.1.35
   NAD + (S)-3-Hydroxybutyryl-CoA ⇌ NADH + H+ + Acetoacetyl-CoA  (cytosol)
   Genes: ESX19203.1 or ESX28346.1 or ESX28887.1 or ESX28877.1 or ESX28382.1 or ESX23977.1 or ESX25940.1 or ESX24471.1 or ESX28887.1

3. Acetyl-CoA:acetyl-CoA C-acetyltransferase (rxn00178_c0), EC 2.3.1.9
   2 Acetyl-CoA ⇌ CoA + Acetoacetyl-CoA  (cytosol)
   Genes: ESX26982.1 or ESX28347.1 or ESX28347.1 or ESX25474.1 or ESX32560.1

4. Lauroyl-CoA:(acceptor) 2,3-oxidoreductase (rxn02720_c0), EC 1.3.3.6, 1.3.99.-, 1.3.99.13
   FAD + H+ + Lauroyl-CoA ⇌ (2E)-Dodecenoyl-CoA + FADH2  (cytosol)
   Genes: ESX31392.1 or ESX28348.1 or ESX28878.1 or ESX32353.1 or ESX31894.1

5. Decanoyl-CoA:(acceptor) 2,3-oxidoreductase (rxn03253_c0), EC 1.3.3.6, 1.3.99.-, 1.3.99.13
   Decanoyl-CoA + FAD + H+ ⇌ FADH2 + (2E)-Decenoyl-CoA  (cytosol)
   Genes: ESX31392.1 or ESX28348.1 or ESX28878.1 or ESX32353.1 or ESX31894.1

6. Glutaryl-CoA:(acceptor) 2,3-oxidoreductase (decarboxylating) (rxn01802_c0), EC 1.3.99.7
   Glutaryl-CoA + FAD + H+ → CO2 + Crotonyl-CoA + FADH2  (cytosol)
   Genes: ESX31392.1 or ESX28348.1 or ESX28878.1 or ESX32353.1 or ESX31894.1 or ESX32073.1

7. Butanoyl-CoA:oxygen 2-oxidoreductase (rxn00872_c0), EC 1.3.3.6, 1.3.8.1, 1.3.99.-
   Crotonyl-CoA + FADH2 → FAD + H+ + Butyryl-CoA  (cytosol)
   Genes: ESX31392.1 or ESX28348.1 or ESX28878.1 or ESX32353.1 or ESX31894.1

8. (S)-3-Hydroxybutanoyl-CoA hydro-lyase (rxn02167_c0), EC 4.2.1.-, 4.2.1.17, 4.2.1.55
   (S)-3-Hydroxybutyryl-CoA ⇌ H2O + Crotonyl-CoA  (cytosol)
   Genes: ESX28877.1 or ESX28382.1 or ESX23977.1 or ESX25940.1 or ESX24471.1 or ESX28887.1

9. Tetradecanoyl-CoA:(acceptor) 2,3-oxidoreductase (rxn02803_c0), EC 1.3.3.6, 1.3.99.-, 1.3.99.13
   FAD + H+ + Myristoyl-CoA ⇌ (2E)-Tetradecenoyl-CoA + FADH2  (cytosol)
   Genes: ESX31392.1 or ESX28348.1 or ESX28878.1 or ESX32353.1 or ESX31894.1

10. (S)-3-Hydroxybutanoyl-CoA 3-epimerase (rxn02345_c0), EC 5.1.2.3
   (S)-3-Hydroxybutyryl-CoA ⇌ (R)-3-Hydroxybutanoyl-CoA  (cytosol)
   Genes: ESX28346.1 or ESX28887.1

11. Palmitoyl-CoA:oxygen 2-oxidoreductase (rxn00946_c0), EC 1.3.3.6, 1.3.8.9, 1.3.99.-
   FAD + H+ + Palmitoyl-CoA ⇌ FADH2 + (2E)-Hexadecenoyl-CoA  (cytosol)
   Genes: ESX31392.1 or ESX28348.1 or ESX28878.1 or ESX32353.1 or ESX31894.1

12. Hexanoyl-CoA:(acceptor) 2,3-oxidoreductase (rxn03251_c0), EC 1.3.3.6, 1.3.8.1, 1.3.99.-
   FAD + H+ + Hexanoyl-CoA ⇌ (2E)-Hexenoyl-CoA + FADH2  (cytosol)
   Genes: ESX31392.1 or ESX28348.1 or ESX28878.1 or ESX32353.1 or ESX31894.1

Genes: ESX31392.1, ESX28348.1, ESX28878.1, ESX32353.1, ESX31894.1, ESX19203.1, ESX28346.1, ESX28887.1, ESX28877.1, ESX28382.1, ESX23977.1, ESX25940.1, ESX24471.1, ESX26982.1, ESX28347.1, ESX25474.1, ESX32560.1, ESX32073.1